One subsystem of Lreu_LR1 (Lactobacillus_reuteri_MM41A_GEM), a genome-scale metabolic model of Limosilactobacillus reuteri: 9 reactions and 23 genes.
The model file names no subsystems; reactions are grouped by the subsystem or pathway that their identifiers have in BiGG, VMH, KEGG or MetaCyc, so a group may be only a fragment of its pathway.

- Citrate → Acetate + Oxaloacetate in the cytosol. Citrate lyase (EC 4.1.3.6), encoded by (b0614_missing and DKZ20_07610 and b0617_missing and DKZ20_07615) or (DKZ20_07605 and DKZ20_07625 and DKZ20_07620 and DKZ20_07615 and DKZ20_07610 and lp_1114_missing).
- L-Malate + Nicotinamide adenine dinucleotide ⇌ H+ + Nicotinamide adenine dinucleotide - reduced + Oxaloacetate in the cytosol. malate dehydrogenase (EC 1.1.1.299, 1.1.1.37), encoded by DKZ20_02955.
- Isocitrate + Nicotinamide adenine dinucleotide phosphate ⇌ 2-Oxoglutarate + CO2 + Nicotinamide adenine dinucleotide phosphate - reduced in the cytosol. isocitrate dehydrogenase (NADP) (EC 1.1.1.42), encoded by DKZ20_02120.
- 2-Oxoglutarate + Coenzyme A + Nicotinamide adenine dinucleotide → CO2 + Nicotinamide adenine dinucleotide - reduced + Succinyl-CoA in the cytosol. 2-Oxogluterate dehydrogenase (EC 1.2.1.52, 1.2.4.2, 1.8.1.4, 2.3.1.61), encoded by DKZ20_02265 and b0727_missing and b0726_missing.
- Fumarate + Menaquinol 7 → Menaquinone 7 + Succinate in the cytosol. fumarate reductase (EC 1.3.5.1), encoded by DKZ20_07650 and DKZ20_10165 and DKZ20_06450 and DKZ20_10170.
- Flavin adenine dinucleotide oxidized + Succinate ⇌ Flavin adenine dinucleotide reduced + Fumarate in the cytosol. Succinate dehydrogenase (EC 1.3.5.1), encoded by DKZ20_10170.
- Fumarate + Menaquinol 8 → Menaquinone 8 + Succinate in the cytosol. Fumarate reductase, encoded by b4153_missing and b4152_missing and b4151_missing and DKZ20_07650.
- 2-Demethylmenaquinol 8 + Fumarate → 2-Demethylmenaquinone 8 + Succinate in the cytosol. Fumarate reductase (EC 1.3.99.1), encoded by b4153_missing and b4152_missing and b4151_missing and DKZ20_07650.
- Fumarate + H2O ⇌ L-Malate in the cytosol. Fumarase (EC 4.2.1.2), encoded by b4122_missing or b1612_missing or DKZ20_07655.

Genes: DKZ20_02265, b0727_missing, b0726_missing, b0614_missing, DKZ20_07610, b0617_missing, DKZ20_07615, DKZ20_07605, DKZ20_07625, DKZ20_07620, lp_1114_missing, DKZ20_07650, DKZ20_10165, DKZ20_06450, DKZ20_10170, b4153_missing, b4152_missing, b4151_missing, b4122_missing, b1612_missing, DKZ20_07655, DKZ20_02120, DKZ20_02955

Subsystem: Citric Acid Cycle